One subsystem of model_red (coltonlloyd/OptAux), a genome-scale metabolic model of Escherichia coli str. K-12 substr. MG1655: 10 reactions and 9 genes.

- Alpha-D-Ribose 5-phosphate + ATP <=> H+ + AMP + 5-Phospho-alpha-D-ribose 1-diphosphate in the cytosol. Phosphoribosylpyrophosphate synthetase (EC 2.7.6.1), encoded by prs.
- ATP + 5-Phospho-alpha-D-ribose 1-diphosphate => Diphosphate + 1-(5-Phosphoribosyl)-ATP in the cytosol. ATP phosphoribosyltransferase (EC 2.4.2.17), encoded by hisG.
- H2O + 1-(5-Phosphoribosyl)-ATP => Diphosphate + 1-(5-Phosphoribosyl)-AMP + H+ in the cytosol. Phosphoribosyl-ATP pyrophosphatase (EC 3.6.1.31), encoded by hisI.
- H2O + 1-(5-Phosphoribosyl)-AMP => 1-(5-Phosphoribosyl)-5-[(5-phosphoribosylamino)methylideneamino]imidazole-4-carboxamide in the cytosol. Phosphoribosyl-AMP cyclohydrolase (EC 3.5.4.19), encoded by hisI.
- 1-(5-Phosphoribosyl)-5-[(5-phosphoribosylamino)methylideneamino]imidazole-4-carboxamide <=> 5-[(5-phospho-1-deoxyribulos-1-ylamino)methylideneamino]-1-(5-phosphoribosyl)imidazole-4-carboxamide in the cytosol. 1-(5-phosphoribosyl)-5-[(5-phosphoribosylamino)methylideneamino)imidazole-4-carboxamide isomerase (EC 5.3.1.16), encoded by hisA.
- 5-[(5-phospho-1-deoxyribulos-1-ylamino)methylideneamino]-1-(5-phosphoribosyl)imidazole-4-carboxamide + L-Glutamine => 5-Amino-1-(5-Phospho-D-ribosyl)imidazole-4-carboxamide + L-Glutamate + D-erythro-1-(Imidazol-4-yl)glycerol 3-phosphate + H+ in the cytosol. Imidazole-glycerol-3-phosphate synthase (EC 2.4.2.-, 4.1.3.-, 4.3.2.), encoded by hisH and hisF.
- D-erythro-1-(Imidazol-4-yl)glycerol 3-phosphate => H2O + 3-(Imidazol-4-yl)-2-oxopropyl phosphate in the cytosol. Imidazoleglycerol-phosphate dehydratase (EC 4.2.1.19), encoded by hisB.
- L-Glutamate + 3-(Imidazol-4-yl)-2-oxopropyl phosphate => L-Histidinol phosphate + 2-Oxoglutarate in the cytosol. Histidinol-phosphate transaminase (EC 2.6.1.9), encoded by hisC.
- L-Histidinol phosphate + H2O => L-Histidinol + Phosphate in the cytosol. Histidinol-phosphatase (EC 3.1.3.15), encoded by hisB.
- L-Histidinol + H2O + 2 NAD+ => L-Histidine + 3 H+ + 2 NADH in the cytosol. Histidinol dehydrogenase (EC 1.1.1.23), encoded by hisD.

Genes: hisG, hisD, hisB, hisC, hisH, hisF, hisI, hisA, prs

Subsystem: Histidine Metabolism